AGORA2 Staphylococcus aureus M0328: Glycine, serine, alanine, and threonine metabolism
Organism: Staphylococcus aureus M0328
22 reactions and 23 genes.

1. aspartate kinase, irreversible (ASPKi)
   L-aspartate + ATP -> 4-Phospho-L-aspartate + ADP  (cytosol)
   Genes: 1157021.3.816.peg or 1157021.3.881.peg

2. aspartate-semialdehyde dehydrogenase (ASAD), EC 1.2.1.11
   L-Aspartate 4-semialdehyde + NADP+ + phosphate <-> 4-Phospho-L-aspartate + H+ + NADPH  (cytosol)
   Genes: 1157021.3.882_2.peg
   MetaNetX MNXR832

3. choline dehydrogenase (CHOLD), EC 1.1.1.-, 1.1.1.1
   Choline + NAD+ -> betaine aldehyde + H+ + NADH  (cytosol)
   Genes: SYG_RS14770
   Rhea 33054; KEGG R08557; MetaNetX MNXR96697

4. betaine-aldehyde dehydrogenase (BETALDHx), EC 1.2.1.8
   betaine aldehyde + H2O + NAD+ -> glycine betaine + 2 H+ + NADH  (cytosol)
   Genes: SYG_RS14775
   Rhea 15308; KEGG R02565; MetaNetX MNXR96237

5. betaine-aldehyde dehydrogenase (BETALDHy), EC 1.2.1.8
   betaine aldehyde + H2O + NADP+ -> glycine betaine + 2 H+ + NADPH  (cytosol)
   Genes: SYG_RS14775
   Rhea 30070; KEGG R02566; MetaNetX MNXR96238

6. glycerate dehydrogenase (GLYD), EC 1.1.1.29
   H+ + 3-hydroxypyruvate + NADH <-> D-glycerate + NAD+  (cytosol)
   Genes: SYG_RS13265 or SYG_RS05995
   MetaNetX MNXR2769

7. Glycerate dehydrogenase (NADP) (GLYDy), EC 1.1.1.79, 1.1.1.81
   H+ + 3-hydroxypyruvate + NADPH <-> D-glycerate + NADP+  (cytosol)
   Genes: SYG_RS13265 or SYG_RS05995
   MetaNetX MNXR3016

8. homoserine dehydrogenase (NADH) (HSDx), EC 1.1.1.3
   L-homoserine + NAD+ <-> L-Aspartate 4-semialdehyde + H+ + NADH  (cytosol)
   Genes: 1157021.3.817.peg
   MetaNetX MNXR3044

9. homoserine dehydrogenase (NADPH) (HSDy), EC 1.1.1.3
   L-homoserine + NADP+ <-> L-Aspartate 4-semialdehyde + H+ + NADPH  (cytosol)
   Genes: 1157021.3.817.peg
   MetaNetX MNXR3045

10. homoserine kinase (HSK), EC 2.7.1.39
   ATP + L-homoserine -> ADP + H+ + O-phosphonato-L-homoserine(2-)  (cytosol)
   Genes: 1157021.3.819_6.peg
   Rhea 13988; KEGG R01771; MetaNetX MNXR100737

11. Threonine Synthase (THRS), EC 4.2.3.1
   H2O + O-phosphonato-L-homoserine(2-) -> phosphate + L-threonine  (cytosol)
   Genes: 1157021.3.818.peg
   KEGG R01466; MetaNetX MNXR104846

12. Threonine aldolase (THRAi)
   L-threonine -> Acetaldehyde + Glycine  (cytosol)
   Genes: 1157021.3.805.peg

13. glycine-cleavage complex (GCCa), EC 1.4.4.2
   Glycine + H+ + Lipoylprotein -> S-Aminomethyldihydrolipoylprotein + CO2  (cytosol)
   Genes: SYG_RS09450 or SYG_RS09455
   MetaNetX MNXR55549

14. glycine cleavage complex (GCCb), EC 2.1.2.10
   S-Aminomethyldihydrolipoylprotein + 5,6,7,8-Tetrahydrofolate -> Dihydrolipolprotein + 5,10-Methylenetetrahydrofolate + Ammonium  (cytosol)
   Genes: SYG_RS09460 and SYG_RS05510
   MetaNetX MNXR82977

15. glycine-cleavage complex (GCCc), EC 1.8.1.4
   Dihydrolipolprotein + NAD+ -> H+ + Lipoylprotein + NADH  (cytosol)
   Genes: (unknown gene and SYG_RS05510) or (SYG_RS09450 and SYG_RS09455 and SYG_RS05510)
   MetaNetX MNXR2572

16. Glycine Hydroxymethyltransferase, Reversible (GHMT2r), EC 2.1.2.1
   L-serine + 5,6,7,8-Tetrahydrofolate <-> Glycine + H2O + 5,10-Methylenetetrahydrofolate  (cytosol)
   Genes: 1157021.3.1641.peg
   Rhea 15484; KEGG R00945; MetaNetX MNXR100142

17. glycine C-acetyltransferase irreversible (GLYATi)
   Acetyl-CoA + Glycine -> L-2-amino-3-oxobutanoic acid + CoA  (cytosol)
   Genes: 1157021.3.34_4.peg

18. L-threonine dehydrogenase (THRD), EC 1.1.1.103
   NAD+ + L-threonine -> L-2-amino-3-oxobutanoic acid + H+ + NADH  (cytosol)
   Genes: 1157021.3.37.peg
   MetaNetX MNXR69968

19. L-Threonine Deaminase (THRD_L), EC 4.3.1.19
   L-threonine -> 2-Oxobutanoate + Ammonium  (cytosol)
   Genes: 1157021.3.1589_3.peg or 1157021.3.924_2.peg
   KEGG R00996; MetaNetX MNXR104714

20. 3-Phospho-D-glycerateNAD+ 2-oxidoreductase (PGCDr), EC 1.1.1.95
   3-Phospho-D-glycerate + NAD+ <-> 3-phosphonatooxypyruvate(3-) + H+ + NADH  (cytosol)
   Genes: SYG_RS10390
   MetaNetX MNXR4184

21. Phosphoserine Transaminase (PSERT), EC 2.6.1.52
   3-phosphonatooxypyruvate(3-) + L-glutamate -> 2-Oxoglutarate + O-Phospho-L-serine  (cytosol)
   Genes: 1157021.3.1274_3.peg
   Rhea 14332; KEGG R04173; MetaNetX MNXR103225

22. Phosphoserine Phosphatase (L-Serine) (PSP_L), EC 3.1.3.3
   H2O + O-Phospho-L-serine -> phosphate + L-serine  (cytosol)
   Genes: 1157021.3.1276_4.peg
   Rhea 21211; KEGG R00582; MetaNetX MNXR103260

Genes: 1157021.3.882_2.peg, 1157021.3.816.peg, 1157021.3.881.peg, SYG_RS14775, SYG_RS14770, SYG_RS09450, SYG_RS09455, SYG_RS09460, SYG_RS05510, 1157021.3.1641.peg, 1157021.3.34_4.peg, SYG_RS13265, SYG_RS05995, 1157021.3.817.peg, 1157021.3.819_6.peg, SYG_RS10390, 1157021.3.1274_3.peg, 1157021.3.1276_4.peg, 1157021.3.805.peg, 1157021.3.37.peg, 1157021.3.1589_3.peg, 1157021.3.924_2.peg, 1157021.3.818.peg